One subsystem of output_orthofinder_from_ec042 (PaulineGHG/aucomana), a genome-scale metabolic model of an organism or community that the file does not name: 4 reactions and 4 genes.

1. 1-deoxyxylulose-5-phosphate synthase
   H+ + pyruvate + D-glyceraldehyde 3-phosphate => 1-deoxy-D-xylulose 5-phosphate + CO2  (cytosol)
   Genes: EcHS_A0491

2. adenylyltransferase
   a [ThiS sulfur-carrier protein] + ATP + H+ => a carboxy-adenylated-[ThiS sulfur-carrier protein] + diphosphate  (cytosol)
   Genes: EcHS_A4226

3. cysteine desulfurase
   an [L-cysteine desulfurase]-S-sulfanyl-L-cysteine + a [ThiI sulfur-carrier protein]-L-cysteine => an [L-cysteine desulfurase]-L-cysteine + a [ThiI sulfur-carrier protein]-S-sulfanyl-L-cysteine  (cytosol)
   Genes: (EcHS_A1761) or (EcHS_A2681)

4. cysteine desulfurase
   L-cysteine + an [L-cysteine desulfurase]-L-cysteine => L-alanine + an [L-cysteine desulfurase]-S-sulfanyl-L-cysteine  (cytosol)
   Genes: (EcHS_A1761) or (EcHS_A2681)

Subsystem: thiazole component of thiamine diphosphate biosynthesis I